One subsystem of AGORA2 Pseudomonas aeruginosa 9BR, a genome-scale metabolic model of Pseudomonas aeruginosa 9BR, version 2.01: 17 reactions and 34 genes.
Reactions are grouped by the subsystem they have in other AGORA2 strains.

1. 5aizc decarboxylase, EC 4.1.1.21
   5-amino-1-(5-phospho-D-ribosyl)imidazole-4-carboxylate + H+ => 5-amino-1-(5-phospho-D-ribosyl)imidazole + CO2  (cytoplasm)
   Genes: (GW5_RS0131290 and GW5_RS0131285) or GW5_RS0131285 or GW5_RS0131290
   MetaNetX MNXR81638

2. Adenosine Deaminase, EC 3.5.4.4
   Adenosine + H2O + H+ => Inosine + Ammonium  (cytoplasm)
   Genes: GW5_RS0100790 or WP_003112641.1
   Rhea 24411; KEGG R01560; MetaNetX MNXR95432

3. Purine-Nucleoside Phosphorylase (Inosine), EC 2.4.2.1, 2.4.2.15
   Inosine + phosphate <=> Hypoxanthine + alpha-D-Ribose 1-phosphate  (cytoplasm)
   Genes: GW5_RS0101610 or WP_003116246.1
   Rhea 27649; KEGG R01863; MetaNetX MNXR103347

4. Purine-Nucleoside Phosphorylase (Deoxyinosine), EC 2.4.2.1, 2.4.2.4
   Deoxyinosine + phosphate <=> 2-Deoxy-D-ribose 1-phosphate + Hypoxanthine  (cytoplasm)
   Genes: GW5_RS0101610
   Rhea 27753; KEGG R02748; MetaNetX MNXR103348

5. Purine-Nucleoside Phosphorylase (Deoxyadenosine), EC 2.4.2.1
   2-deoxyadenosine + phosphate <=> 2-Deoxy-D-ribose 1-phosphate + Adenine  (cytoplasm)
   Genes: GW5_RS0101610
   Rhea 27745; KEGG R02557; MetaNetX MNXR103344

6. Purine-Nucleoside Phosphorylase (Deoxyguanosine), EC 2.4.2.1, 2.4.2.4
   Deoxyguanosine + phosphate <=> 2-Deoxy-D-ribose 1-phosphate + Guanine  (cytoplasm)
   Genes: GW5_RS0101610
   Rhea 27741; KEGG R01969; MetaNetX MNXR103346

7. Guanine Deaminase, EC 3.5.4.3
   Guanine + H2O + H+ => Ammonium + Xanthine  (cytoplasm)
   Genes: GW5_RS0100720 or WP_016561731.1 or GW5_RS0108420 or WP_003101232.1 or GW5_RS0100760 or GW5_RS0100790 or WP_003112641.1
   Rhea 14668; KEGG R01676; MetaNetX MNXR100464

8. xanthine phosphoribosyltransferase, EC 2.4.2.22, 2.4.2.8
   5-Phospho-alpha-D-ribose 1-diphosphate + Xanthine => Diphosphate + Xanthosine 5-phosphate  (cytoplasm)
   Genes: GW5_RS0127165 or WP_003099341.1 or WP_003110452.1 or GW5_RS0130620
   KEGG R02142; MetaNetX MNXR105243

9. Xanthine:NAD+ Oxidoreductase, EC 1.17.1.4
   H2O + NAD+ + Xanthine => H+ + NADH + Urate  (cytoplasm)
   Genes: GW5_RS0110585 or (GW5_RS0108435 and GW5_RS0108435 and GW5_RS0108430)
   MetaNetX MNXR5348

10. urate[c]:oxygen oxidoreductase, EC 1.7.3.3
   H2O + O2 + Urate => 5-Hydroxyisourate + Hydrogen peroxide  (cytoplasm)
   Genes: WP_003089494.1
   MetaNetX MNXR7357

11. 5-Hydroxyisourate amidohydrolase
   5-Hydroxyisourate + H2O <=> 5-Hydroxy-2-oxo-4-ureido-2,5-dihydro-1H-imidazole-5-carboxylate + H+  (cytoplasm)
   Genes: GW5_RS0102070 or WP_003092068.1 or WP_019727084.1 or GW5_RS0131875 or WP_003118805.1 or GW5_RS0120300

12. Purine-Nucleoside Phosphorylase (Guanosine), EC 2.4.2.1, 2.4.2.15
   Guanosine + phosphate <=> Guanine + alpha-D-Ribose 1-phosphate  (cytoplasm)
   Genes: GW5_RS0101610 or WP_003116246.1
   Rhea 13236; KEGG R02147; MetaNetX MNXR103345

13. adenosine hydrolase, EC 3.2.2.8
   Adenosine + H2O => Adenine + D-ribose  (cytoplasm)
   Genes: GW5_RS0100765 or GW5_RS0102225 or WP_003099900.1
   MetaNetX MNXR68287

14. Allantoate amidinohydrolase, EC 3.5.3.4
   allantoate + H2O <=> (-)-Ureidoglycolate + Urea  (cytoplasm)
   Genes: WP_019726050.1 or GW5_RS0108390 or WP_003105932.1
   MetaNetX MNXR665

15. Ureidoglycine aminohydrolase, EC 3.5.3.26
   H2O + Ureidoglycine <=> Ammonium + (-)-Ureidoglycolate  (cytoplasm)
   Genes: GW5_RS0101500 or WP_003144947.1
   MetaNetX MNXR84385

16. 5-Nucleotidase (IMP), EC 3.1.3.5, 3.1.3.99
   H2O + IMP => Inosine + phosphate  (cytoplasm)
   Genes: WP_003118497.1
   Rhea 27721; KEGG R01126; MetaNetX MNXR102030

17. 5-Ureido-4-imidazole carboxylate hydrolase
   5-Ureido-4-imidazole carboxylate + H2O + 2 H+ <=> 4-Amino-5-imidazolecarboxylic acid + CO2 + Ammonium  (cytoplasm)
   Genes: GW5_RS0101500 or WP_003144947.1

Genes: GW5_RS0131290, GW5_RS0131285, GW5_RS0102070, WP_003092068.1, WP_019727084.1, GW5_RS0131875, WP_003118805.1, GW5_RS0120300, GW5_RS0100790, WP_003112641.1, GW5_RS0100765, GW5_RS0102225, WP_003099900.1, WP_019726050.1, GW5_RS0108390, WP_003105932.1, GW5_RS0100720, WP_016561731.1, GW5_RS0108420, WP_003101232.1, GW5_RS0100760, WP_003118497.1, GW5_RS0101610, WP_003116246.1, GW5_RS0101500, WP_003144947.1, WP_003089494.1, GW5_RS0127165, WP_003099341.1, WP_003110452.1, GW5_RS0130620, GW5_RS0110585, GW5_RS0108435, GW5_RS0108430

Subsystem: Purine catabolism